SRR9220600.asm1 (Gibbons-Lab/2021_microbiome_course_data): Vitamins and Cofactor Biosynthesis
Organism: an organism or community that the file does not name
8 reactions and 6 genes.
The model file names no subsystems; reactions are grouped by the subsystem or pathway that their identifiers have in BiGG, VMH, KEGG or MetaCyc, so a group may be only a fragment of its pathway.

- Adenosyl-cobyric acid + 1-Aminopropan-2-ol + ATP → Adenosyl cobinamide + ADP + H+ + Phosphate in the cytosol. Adenosylcobinamide-phosphate synthase (EC 6.3.1.10), encoded by k141_68_246. KEGG R07302; MetaNetX MNXR95438.
- Adenosyl-cobyric acid + D-1-Aminopropan-2-ol O-phosphate + ATP → Adenosyl cobinamide phosphate + ADP + H+ + Phosphate in the cytosol. Adenosylcobinamide-phosphate synthase (EC 6.3.1.10), encoded by k141_68_209 or k141_68_246. Rhea 21896, 21897; KEGG R06529; MetaNetX MNXR95439.
- 4-Amino-5-hydroxymethyl-2-methylpyrimidine + CTP → 4-Amino-2-methyl-5-phosphomethylpyrimidine + CDP + H+ in the cytosol. Hydroxymethylpyrimidine kinase (CTP), encoded by k141_68_324. MetaNetX MNXR143165.
- 4-Amino-5-hydroxymethyl-2-methylpyrimidine + UTP → 4-Amino-2-methyl-5-phosphomethylpyrimidine + H+ + UDP in the cytosol. Hydroxymethylpyrimidine kinase (UTP), encoded by k141_68_324. MetaNetX MNXR143166.
- 4-Amino-5-hydroxymethyl-2-methylpyrimidine + GTP → 4-Amino-2-methyl-5-phosphomethylpyrimidine + GDP + H+ in the cytosol. Hydroxymethylpyrimidine kinase (GTP), encoded by k141_68_324. MetaNetX MNXR143167.
- Flavin adenine dinucleotide reduced + H+ + 5,10-Methylenetetrahydrofolate → 5-Methyltetrahydrofolate + Flavin adenine dinucleotide oxidized in the cytosol. 5,10-methylenetetrahydrofolate reductase (FADH2) (EC 1.7.99.5), encoded by k141_20_9. MetaNetX MNXR101753.
- D-4'-Phosphopantothenate + CTP + L-Cysteine → N-((R)-4-Phosphopantothenoyl)-L-cysteine + CDP + H+ + Phosphate in the cytosol. Phosphopantothenate-cysteine ligase (EC 6.3.2.5), encoded by k141_36_31. MetaNetX MNXR103118.
- 3 Menaquinone 8 + Protoporphyrinogen IX → 3 Menaquinol 8 + Protoporphyrin in the cytosol. Protoporphyrinogen oxidase (anaerobic, menaquinone), encoded by k141_115_1. Rhea 30575, 30576; MetaNetX MNXR103129.

Genes: k141_68_246, k141_68_209, k141_68_324, k141_20_9, k141_36_31, k141_115_1